One subsystem of Lactobacillus sp. UMNPBX8 (Tjmoutinho/Lactobacillus), a genome-scale metabolic model of Lactobacillus sp. UMNPBX8: 36 reactions and 40 genes.
The model file names no subsystems; reactions are grouped by the subsystem or pathway that their identifiers have in BiGG, VMH, KEGG or MetaCyc, so a group may be only a fragment of its pathway.

1. ATP:CMP phosphotransferase, EC 2.7.4.14, 2.7.4.25
   ATP + CMP + H+ <-> ADP + CDP  (cytosol)
   Genes: 2042039_._3_._peg_._2006

2. 2'-Deoxycytidine diphosphate:oxidized-thioredoxin 2'-oxidoreductase, EC 1.17.4.1
   CDP + trdrd -> H2O + dCDP + trdox  (cytosol)
   Genes: (2042039_._3_._peg_._238 or 2042039_._3_._peg_._494) and 2042039_._3_._peg_._239

3. ATP:dCMP phosphotransferase, EC 2.7.4.14, 2.7.4.25
   ATP + H+ + dCMP <-> ADP + dCDP  (cytosol)
   Genes: 2042039_._3_._peg_._2006

4. NADPH:oxidized-thioredoxin oxidoreductase, EC 1.6.4.5, 1.8.1.9
   NADPH + H+ + trdox <-> NADP + trdrd  (cytosol)
   Genes: 2042039_._3_._peg_._318 or 2042039_._3_._peg_._654 or 2042039_._3_._peg_._817

5. 2'-Deoxyuridine 5'-triphosphate:oxydized-thioredoxin 2'-oxidoreductase, EC 1.17.4.2
   CTP + trdrd -> H2O + dCTP + trdox  (cytosol)
   Genes: 2042039_._3_._peg_._141

6. 2'-Deoxyuridine 5'-triphosphate:oxydized-thioredoxin 2'-oxidoreductase, EC 1.17.4.2
   UTP + trdrd -> H2O + dUTP + trdox  (cytosol)
   Genes: 2042039_._3_._peg_._141

7. dUTP nucleotidohydrolase, EC 3.6.1.19, 3.6.1.23
   H2O + dUTP -> PPi + 2 H+ + dUMP  (cytosol)
   Genes: 2042039_._3_._peg_._1725

8. ATP:deoxyuridine 5'-phosphotransferase, EC 2.7.1.21
   ATP + Deoxyuridine <-> ADP + H+ + dUMP  (cytosol)
   Genes: 2042039_._3_._peg_._730 or 2042039_._3_._peg_._903

9. ATP:dUMP phosphotransferase, EC 2.7.4.4, 2.7.4.9
   ATP + H+ + dUMP <-> ADP + dUDP  (cytosol)
   Genes: 2042039_._3_._peg_._1871

10. 5,10-Methylenetetrahydrofolate:dUMP C-methyltransferase, EC 2.1.1.45
   5-10-Methylenetetrahydrofolate + dUMP -> dTMP + Dihydrofolate  (cytosol)
   Genes: 2042039_._3_._peg_._1941

11. ATP:thymidine 5'-phosphotransferase, EC 2.7.1.21
   ATP + Thymidine <-> ADP + H+ + dTMP  (cytosol)
   Genes: 2042039_._3_._peg_._730 or 2042039_._3_._peg_._903

12. ATP:dTMP phosphotransferase, EC 2.7.4.12, 2.7.4.13, 2.7.4.9
   ATP + H+ + dTMP <-> ADP + dTDP  (cytosol)
   Genes: 2042039_._3_._peg_._1573

13. 2'-Deoxyuridine 5'-diphosphate:oxidized-thioredoxin 2'-oxidoreductase, EC 1.17.4.1
   UDP + trdrd -> H2O + dUDP + trdox  (cytosol)
   Genes: (2042039_._3_._peg_._238 or 2042039_._3_._peg_._494) and 2042039_._3_._peg_._239

14. dCMP aminohydrolase, EC 3.5.4.12
   H2O + H+ + dCMP -> NH3 + dUMP  (cytosol)
   Genes: 2042039_._3_._peg_._277

15. Orotidine-5'-phosphate:diphosphate phospho-alpha-D-ribosyl-transferase, EC 2.4.2.10
   PRPP + Orotate -> PPi + H+ + Orotidylic acid  (cytosol)
   Genes: 2042039_._3_._peg_._1915

16. orotidine-5'-phosphate carboxy-lyase (UMP-forming), EC 4.1.1.23
   H+ + Orotidylic acid -> CO2 + UMP  (cytosol)
   Genes: 2042039_._3_._peg_._1914

17. GTP:uridine 5'-phosphotransferase, EC 2.7.1.48
   GTP + Uridine <-> GDP + H+ + UMP  (cytosol)
   Genes: 2042039_._3_._peg_._2119

18. ATP:UMP phosphotransferase, EC 2.7.4.14, 2.7.4.22, 2.7.4.4
   ATP + H+ + UMP <-> ADP + UDP  (cytosol)
   Genes: 2042039_._3_._peg_._1690 or 2042039_._3_._peg_._1871

19. ATP:uridine 5'-phosphotransferase, EC 2.7.1.48
   ATP + Uridine <-> ADP + H+ + UMP  (cytosol)
   Genes: 2042039_._3_._peg_._2119

20. ITP:uridine 5'-phosphotransferase, EC 2.7.1.48
   ITP + Uridine <-> H+ + IDP + UMP  (cytosol)
   Genes: 2042039_._3_._peg_._2119

21. ITP:cytidine 5'-phosphotransferase, EC 2.7.1.48
   ITP + Cytidine <-> CMP + H+ + IDP  (cytosol)
   Genes: 2042039_._3_._peg_._2006

22. (S)-Dihydroorotate amidohydrolase, EC 3.5.2.3
   H2O + S-Dihydroorotate <-> H+ + N-Carbamoyl-L-aspartate  (cytosol)
   Genes: 2042039_._3_._peg_._1909 or 2042039_._3_._peg_._856

23. GTP:cytidine 5'-phosphotransferase, EC 2.7.1.-, 2.7.1.48
   GTP + Cytidine <-> GDP + CMP + H+  (cytosol)
   Genes: 2042039_._3_._peg_._2119

24. 2',3'-Cyclic CMP 3'-nucleotidohydrolase, EC 3.1.4.16
   H2O + 2',3'-Cyclic CMP -> H+ + 3'-CMP  (cytosol)
   Genes: 2042039_._3_._peg_._1993

25. 2',3'-Cyclic UMP 3'-nucleotidohydrolase, EC 3.1.4.16
   H2O + 2',3'-Cyclic UMP -> H+ + 3'-UMP  (cytosol)
   Genes: 2042039_._3_._peg_._1993

26. UTP:L-glutamine amido-ligase (ADP-forming), EC 6.3.4.2
   H2O + ATP + L-Glutamine + UTP -> ADP + Phosphate + L-Glutamate + CTP + 2 H+  (cytosol)
   Genes: 2042039_._3_._peg_._299 or 2042039_._3_._peg_._908

27. UTP:ammonia ligase(ADP-forming), EC 6.3.4.2
   ATP + NH3 + UTP <-> ADP + Phosphate + CTP + 2 H+  (cytosol)
   Genes: 2042039_._3_._peg_._299 or 2042039_._3_._peg_._908

28. hydrogen-carbonate:L-glutamine amido-ligase (ADP-forming, carbamate-phosphorylating), EC 6.3.5.5
   H2O + 2 ATP + L-Glutamine + H2CO3 -> 2 ADP + Phosphate + L-Glutamate + 2 H+ + Carbamoylphosphate  (cytosol)
   Genes: (2042039_._3_._peg_._1076 or 2042039_._3_._peg_._1908) and (2042039_._3_._peg_._1077 or 2042039_._3_._peg_._1907)

29. Carbamoyl-phosphate:L-aspartate carbamoyltransferase, EC 2.1.3.2
   L-Aspartate + Carbamoylphosphate -> Phosphate + H+ + N-Carbamoyl-L-aspartate  (cytosol)
   Genes: 2042039_._3_._peg_._1910

30. ATP:cytidine 5'-phosphotransferase, EC 2.7.1.-, 2.7.1.213, 2.7.1.48
   ATP + Cytidine <-> ADP + CMP + H+  (cytosol)
   Genes: 2042039_._3_._peg_._2119

31. UTP:cytidine 5'-phosphotransferase, EC 2.7.1.48
   UTP + Cytidine <-> UDP + CMP + H+  (cytosol)
   Genes: 2042039_._3_._peg_._2119

32. Deoxycytidine aminohydrolase, EC 3.5.4.14, 3.5.4.5
   H2O + H+ + Deoxycytidine -> NH3 + Deoxyuridine  (cytosol)
   Genes: 2042039_._3_._peg_._1878

33. Cytidine aminohydrolase, EC 3.5.4.5
   H2O + H+ + Cytidine -> NH3 + Uridine  (cytosol)
   Genes: 2042039_._3_._peg_._1878

34. Uridine:phosphate alpha-D-ribosyltransferase, EC 2.4.2.2, 2.4.2.3
   Phosphate + Uridine <-> Uracil + Ribose 1-phosphate  (cytosol)
   Genes: 2042039_._3_._peg_._1434 or 2042039_._3_._peg_._1791 or 2042039_._3_._peg_._1792

35. uracil hydro-lyase (adding D-ribose 5-phosphate;pseudouridine-5'-phosphate-forming), EC 3.2.-.-, 4.2.1.70
   Uracil + ribose-5-phosphate -> H2O + Pseudouridine 5'-phosphate  (cytosol)
   Genes: (2042039_._3_._peg_._540 or 2042039_._3_._peg_._758) and 2042039_._3_._peg_._1075 and 2042039_._3_._peg_._2003

36. UMP:diphosphate phospho-alpha-D-ribosyltransferase, EC 2.4.2.9
   Uracil + PRPP -> PPi + H+ + UMP  (cytosol)
   Genes: (2042039_._3_._peg_._1344 or 2042039_._3_._peg_._1911) and 2042039_._3_._peg_._734

Subsystem: Pyrimidine metabolism